KBase model GCF_000215705.1: Valine, leucine and isoleucine degradation
Organism: Ramlibacter tataouinensis TTB310
24 reactions and 35 genes.
The model file names no subsystems; reactions are grouped by the subsystem or pathway that their identifiers have in BiGG, VMH, KEGG or MetaCyc, so a group may be only a fragment of its pathway.

- ATP + Propionyl-CoA + H2CO3 => ADP + Phosphate + H+ + D-methylmalonyl-CoA in the cytosol. Propanoyl-CoA:carbon-dioxide ligase (ADP-forming) (EC 6.4.1.3), encoded by RTA_RS09365 or RTA_RS09355.
- L-methylmalonyl-CoA <=> D-methylmalonyl-CoA in the cytosol. Methylmalonyl-CoA epimerase (EC 5.1.99.1), encoded by RTA_RS09370.
- NAD + 2-methyl-3-hydroxy-butyryl-CoA <=> NADH + H+ + 2-Methylacetoacetyl-CoA in the cytosol. (2S,3S)-3-hydroxy-2-methylbutanoyl-CoA:NAD+ oxidoreductase (EC 1.1.1.178, 1.1.1.35), encoded by RTA_RS04680 and RTA_RS12630 and RTA_RS11280 and RTA_RS10285.
- Acetyl-CoA + Propionyl-CoA <=> CoA + 2-Methylacetoacetyl-CoA in the cytosol. acetyl-CoA:propanoyl-CoA 2-C-acetyltransferase (EC 2.3.1.16, 2.3.1.9), encoded by RTA_RS10280 and RTA_RS09280 and RTA_RS02900 and RTA_RS04690.
- Dihydrolipoamide + Isobutyryl-CoA <=> CoA + S-(2-Methylpropionyl)-dihydrolipoamide in the cytosol. 2-methylpropanoyl-CoA:enzyme N6-(dihydrolipoyl)lysine S-(2-methylpropanoyl)transferase (EC 2.3.1.168), encoded by RTA_RS05375 and RTA_RS17605.
- Lipoamide + 2-Methyl-1-hydroxypropyl-TPP <=> TPP + S-(2-Methylpropionyl)-dihydrolipoamide in the cytosol. rxn07431 (EC 1.2.4.4), encoded by RTA_RS05370 and RTA_RS05365.
- TPP + H+ + 3MOP => CO2 + 2-Methyl-1-hydroxybutyl-TPP in the cytosol. rxn07434 (EC 1.2.4.4), encoded by RTA_RS05370 and RTA_RS05365.
- Lipoamide + 2-Methyl-1-hydroxybutyl-TPP <=> TPP + S-(2-Methylbutanoyl)-dihydrolipoamide-E in the cytosol. rxn07435 (EC 1.2.4.4), encoded by RTA_RS05370 and RTA_RS05365.
- Lipoamide + 3-Methyl-1-hydroxybutyl-TPP <=> TPP + S-(3-Methylbutanoyl)-dihydrolipoamide-E in the cytosol. rxn07433 (EC 1.2.4.4), encoded by RTA_RS05370 and RTA_RS05365.
- TPP + H+ + 3-Methyl-2-oxobutanoate => CO2 + 2-Methyl-1-hydroxypropyl-TPP in the cytosol. rxn07430 (EC 1.2.4.4), encoded by RTA_RS05370 and RTA_RS05365.
- TPP + H+ + 4MOP <=> CO2 + 3-Methyl-1-hydroxybutyl-TPP in the cytosol. rxn07432 (EC 1.2.4.4), encoded by RTA_RS05370 and RTA_RS05365.
- Dihydrolipoamide + Isovaleryl-CoA <=> CoA + S-(3-Methylbutanoyl)-dihydrolipoamide-E in the cytosol. 3-methylbutanoyl-CoA:enzyme N6-(dihydrolipoyl)lysine S-(3-methylbutanoyl)transferase (EC 2.3.1.168), encoded by RTA_RS05375 and RTA_RS17605.
- Dihydrolipoamide + 2-Methylbutyryl-CoA <=> CoA + S-(2-Methylbutanoyl)-dihydrolipoamide-E in the cytosol. (S)-2-methylbutanoyl-CoA:enzyme N6-(dihydrolipoyl)lysine S-(2-methylbutanoyl)transferase (EC 2.3.1.168), encoded by RTA_RS05375 and RTA_RS17605.
- HMG-CoA <=> H2O + 3-Methylglutaconyl-CoA in the cytosol. (S)-3-Hydroxy-3-methylglutaryl-CoA hydro-lyase (trans-3-methylglutaconyl-CoA-forming) (EC 4.2.1.18), encoded by RTA_RS03395.
- ATP + H2CO3 + Dimethylacryloyl-CoA <=> ADP + Phosphate + H+ + 3-Methylglutaconyl-CoA in the cytosol. 3-Methylcrotonoyl-CoA:carbon-dioxide ligase (ADP-forming) (EC 6.4.1.4), encoded by RTA_RS03405 or RTA_RS03385.
- 2-Oxoglutarate + L-Isoleucine <=> L-Glutamate + 3MOP in the cytosol. L-Isoleucine:2-oxoglutarate aminotransferase (EC 2.6.1.42), encoded by RTA_RS00915.
- 2-Oxoglutarate + L-Valine <=> L-Glutamate + 3-Methyl-2-oxobutanoate in the cytosol. L-Valine:2-oxoglutarate aminotransferase (EC 2.6.1.42, 2.6.1.6), encoded by RTA_RS00915.
- 2-Oxoglutarate + L-Leucine <=> L-Glutamate + 4MOP in the cytosol. L-Leucine:2-oxoglutarate aminotransferase (EC 2.6.1.42, 2.6.1.6, 2.6.1.67), encoded by RTA_RS00915.
- H2O + Methacrylyl-CoA <=> (S)-3-Hydroxyisobutyryl-CoA in the cytosol. (S)-3-Hydroxyisobutyryl-CoA hydro-lyase (EC 4.2.1.17), encoded by RTA_RS11285 and RTA_RS08370 and RTA_RS07220 and RTA_RS10285 and RTA_RS18660 and RTA_RS09305 and RTA_RS04710 and RTA_RS12795 and RTA_RS17575 and RTA_RS17580 and RTA_RS04680 and RTA_RS10080.
- 2-methyl-3-hydroxy-butyryl-CoA <=> H2O + Tiglyl-CoA in the cytosol. (2S,3S)-3-Hydroxy-2-methylbutanoyl-CoA hydro-liase (EC 4.2.1.17), encoded by RTA_RS11285 and RTA_RS08370 and RTA_RS07220 and RTA_RS10285 and RTA_RS18660 and RTA_RS09305 and RTA_RS04710 and RTA_RS12795 and RTA_RS17575 and RTA_RS17580 and RTA_RS04680 and RTA_RS10080.
- FADH2 + Tiglyl-CoA => FAD + H+ + 2-Methylbutyryl-CoA in the cytosol. Branched-chain acyl-CoA dehydrogenase (EC 1.3.99.12), encoded by RTA_RS08540.
- FADH2 + Dimethylacryloyl-CoA => FAD + H+ + Isovaleryl-CoA in the cytosol. 3-Methylbutanoyl-CoA:(acceptor) 2,3-oxidoreductase (EC 1.3.8.4, 1.3.99.10, 1.3.99.3), encoded by RTA_RS11300 and RTA_RS02880.
- L-Alanine + 3-Oxo-2-methylpropanoate <=> Pyruvate + L-3-Amino-isobutyrate in the cytosol. L-Alanine:3-oxopropanoate aminotransferase (EC 2.6.1.18), encoded by RTA_RS18730.
- L-methylmalonyl-CoA <=> Succinyl-CoA in the cytosol. (R)-Methylmalonyl-CoA CoA-carbonylmutase (EC 5.4.99.2), encoded by RTA_RS09345 and RTA_RS05165.